One subsystem of AGORA2 Enterococcus faecalis B3336, a genome-scale metabolic model of Enterococcus faecalis B3336, version 2.01: 21 reactions and 16 genes.

1. Deoxyribokinase, EC 2.7.1.15
   ATP + 2-deoxy-D-ribose => 2-deoxy-D-ribose 5-phosphate(2-) + ADP + proton  (cytosol)
   Genes: SQ3_RS05495

2. 2-Deoxy-D-ribose-5-phosphate acetaldehyde-lyase, EC 4.1.2.4
   2-deoxy-D-ribose 5-phosphate(2-) <=> Acetaldehyde + Glyceraldehyde 3-phosphate  (cytosol)
   Genes: SQ3_RS04710

3. Transketolase, EC 2.2.1.1
   alpha-D-Ribose 5-phosphate + D-xylulose 5-phosphate(2-) <=> Glyceraldehyde 3-phosphate + Sedoheptulose 7-phosphate  (cytosol)
   Genes: 1157398.3.1482_42.peg

4. Transketolase, EC 2.2.1.1
   D-Erythrose 4-phosphate + D-xylulose 5-phosphate(2-) <=> D-Fructose 6-phosphate + Glyceraldehyde 3-phosphate  (cytosol)
   Genes: 1157398.3.1482_42.peg

5. ATPSedoheptulose 7-phosphate 1-phosphotransferase, EC 2.7.1.11
   ATP + Sedoheptulose 7-phosphate => ADP + proton + Sedoheptulose 1,7-bisphosphate  (cytosol)
   Genes: SQ3_RS10770

6. Sedoheptulose 1,7-bisphosphate D-glyceraldehyde-3-phosphate-lyase, EC 4.1.2.13
   Sedoheptulose 1,7-bisphosphate <=> Dihydroxyacetone phosphate + D-Erythrose 4-phosphate  (cytosol)
   Genes: SQ3_RS11435

7. 2-Deoxy-D-Ribose 1-Phosphate 1, 5-Phosphomutase Ec:5.4.2.7
   2-Deoxy-D-ribose 1-phosphate <=> 2-deoxy-D-ribose 5-phosphate(2-)  (cytosol)
   Genes: SQ3_RS04750

8. beta-D-Glucose-6-phosphateNADP+ 1-oxoreductase, EC 1.1.1.49
   beta-D-glucose 6-phosphate + Nicotinamide adenine dinucleotide phosphate <=> 6-phospho-D-glucono-1,5-lactone + proton + Nicotinamide adenine dinucleotide phosphate - reduced  (cytosol)
   Genes: 1157398.3.492_46.peg

9. 6-Phosphogluconolactonase, EC 3.1.1.31
   6-phospho-D-glucono-1,5-lactone + Water => 6-Phospho-D-gluconate + proton  (cytosol)
   Genes: 1157398.3.1802_32.peg

10. 6-phosphogluconate dehydratase, EC 4.2.1.12
   6-Phospho-D-gluconate => 2-Dehydro-3-deoxy-D-gluconate 6-phosphate + Water  (cytosol)

11. 2-dehydro-3-deoxy-phosphogluconate aldolase, EC 4.1.2.14
   2-Dehydro-3-deoxy-D-gluconate 6-phosphate => Glyceraldehyde 3-phosphate + Pyruvate  (cytosol)

12. Phosphogluconate Dehydrogenase, EC 1.1.1.351, 1.1.1.44
   6-Phospho-D-gluconate + Nicotinamide adenine dinucleotide phosphate => Carbon dioxide + Nicotinamide adenine dinucleotide phosphate - reduced + D-ribulose 5-phosphate(2-)  (cytosol)
   Genes: 1157398.3.1020_18.peg or 1157398.3.2852_18.peg

13. Ribulose 5-Phosphate 3-Epimerase, EC 5.1.3.1
   D-ribulose 5-phosphate(2-) <=> D-xylulose 5-phosphate(2-)  (cytosol)
   Genes: SQ3_RS06225

14. Ribose-5-Phosphate Isomerase, EC 5.3.1.6
   alpha-D-Ribose 5-phosphate <=> D-ribulose 5-phosphate(2-)  (cytosol)
   Genes: SQ3_RS04800

15. glucose 6-phosphate dehydrogenase
   D-Glucose 6-phosphate + Nicotinamide adenine dinucleotide phosphate => 6-phospho-D-glucono-1,5-lactone + proton + Nicotinamide adenine dinucleotide phosphate - reduced  (cytosol)
   Genes: 1157398.3.492_46.peg

16. Glucose dehydrogenase (ubiquinone-8 as acceptor)
   D-glucose [extracellular space] + Water [extracellular space] + Ubiquinone-8 [cytosol] => D-gluconate [extracellular space] + proton [extracellular space] + Ubiquinol-8 [cytosol]

17. gluconokinase, EC 2.7.1.12
   ATP + D-gluconate => 6-Phospho-D-gluconate + ADP + proton  (cytosol)
   Genes: SQ3_RS06745

18. Phosphopentomutase, EC 5.4.2.-, 5.4.2.2, 5.4.2.7
   alpha-D-Ribose 1-phosphate <=> alpha-D-Ribose 5-phosphate  (cytosol)
   Genes: SQ3_RS04750

19. Phosphoribosylpyrophosphate Synthetase, EC 2.7.6.1
   ATP + alpha-D-Ribose 5-phosphate <=> AMP + proton + 5-Phospho-alpha-D-ribose 1-diphosphate  (cytosol)
   Genes: SQ3_RS06420 or SQ3_RS15515

20. Ribokinase, EC 2.7.1.15
   ATP + D-ribose => ADP + proton + alpha-D-Ribose 5-phosphate  (cytosol)
   Genes: SQ3_RS05495

21. Xylulokinase, EC 2.7.1.17
   ATP + D-xylulose => ADP + proton + D-xylulose 5-phosphate(2-)  (cytosol)
   Genes: SQ3_RS08430

Genes: SQ3_RS05495, SQ3_RS04710, SQ3_RS11435, 1157398.3.492_46.peg, 1157398.3.1020_18.peg, 1157398.3.2852_18.peg, SQ3_RS06745, SQ3_RS10770, 1157398.3.1802_32.peg, SQ3_RS04750, SQ3_RS06420, SQ3_RS15515, SQ3_RS06225, SQ3_RS04800, 1157398.3.1482_42.peg, SQ3_RS08430

Subsystem: Pentose phosphate pathway